Lipoic Acid Metabolism (SMP0385275)

Organism: Proteus mirabilis ATCC 29906
Category: Metabolite Pathway / Metabolic
Propagated by homology from SMP0000793

Summary:
Lipoic acid metabolism starts with caprylic acid being introduced into the cytoplasm, however, no transporter has been identified yet. i) Once caprylic acid is in the cytoplasm, it can react with a holo-acp through an ATP-driven 2-acylglycerophosphoethanolamine acyltransferase/acyl-ACP synthetase resulting in pyrophosphate, AMP, and octanoyl-[acp]. The latter compound can also be obtained from palmitate biosynthesis. ii) Octanoyl-acp then interacts with a lipoyl-carrier protein L-lysine through an octanoyltransferase resulting in a hydrogen ion, a holo-acyl-acp, and an N6-(octanoyl)lysine. iii) N6-(octanoyl)lysine reacts with an S-adenosylmethionine, a sulfurated[sulfur carrier], and a reduced ferredoxin through a lipoate-protein ligase A, resulting in a 5-deoxyadenosine, an L-methionine, an unsulfurated [sulfur carrier], oxidized ferredoxin, and protein N6-(octanoyl)lysine. Caprylic acid can also interact with ATP and a lipoyl-carrier protein-L-lysine through a lipoate-protein ligase A resulting in an AMP, pyrophosphate, hydrogen ion, and protein N6-(octanoyl)lysine. The latter compound reacts with an S-adenosylmethionine, a sulfurated[sulfur carrier] and a reduced ferredoxin through a lipoate-protein ligase A, resulting in a 5-deoxyadenosine, an L-methionine, an unsulfurated [sulfur carrier], oxidized ferredoxin, and a protein N6-(octanoyl)lysine. R-Lipoic acid can be absorbed from the environment, as seen in studies by Morris TW. In this pathway, the lipoyl-protein ligase LplA utilizes pre-existing lipoate that has been imported from outside the cell, and thus catalyzes a salvage pathway. Lipoic acid interacts with ATP and hydrogen ion through a lipoyl-protein ligase A, resulting in a pyrophosphate and a lipoyl-AMP (lipoyl-adenylate). This compound then interacts with a lipoyl-carrier protein-L-lysine through a lipoate-protein ligase A resulting in an AMP, a hydrogen ion, and a protein N6-(lipoyl) lysine. It has been suggested that the conversion of octanoylated-domains into lipoylated ones described in this pathway may be a type of a repair pathway, activated only if the other lipoate biosynthetic pathways are malfunctioning.